Reactions with no subsystem in Saccharomyces cerevisiae S288C (part 60 of 132)
Subsystem of modelSCE_Insulin (edkerk/pcSecYeastSpecies), a genome-scale metabolic model of Saccharomyces cerevisiae S288C. It holds 21258 reactions and 874 genes.

11446. YPL010W_ER no real function3 (YPL010W_ERAD3B)
   YPL010W_misf_G1 → YPL010W_misf_G2  (endoplasmic reticulum)

11447. YPL010W_ER no real function4 (YPL010W_ERAD4B)
   YPL010W_misf_G2 → YPL010W_misf_G3  (endoplasmic reticulum)

11448. YPL010W_GPImisfoldII (YPL010W_ERAD5B)
   YPL010W_misf_G3 → YPL010W_misf_G4  (endoplasmic reticulum)

11449. YPL010W_Survaliancecplx formation of misfoled protein_Yos9p_Hrd3p_Hrd1p_Usa1p_Der1p (YPL010W_ERADL_sec_Cue1p_Ubc6p_Ubc7p_Yos9p_Hrd1p_Hrd3p_Der1p_Usa1p_complex)
   YPL010W_misf_G4 → YPL010W_misf_G5  (endoplasmic reticulum)

11450. YPL010W_cycle_accumulation
   YPL010W_misf → YPL010W_misf2  (endoplasmic reticulum)

11451. YPL010W cycle accumulation sec acc kar2p complex (YPL010W_cycle_accumulation_sec_acc_Kar2p_complex)
   50 H2O + 50 ATP + YPL010W_misf2 → 50 H+ + 50 phosphate + 50 ADP + YPL010W_misfolding_acc  (endoplasmic reticulum)

11452. YPL010W ERAD sec Dsk2p Rad23p Uba1p complex (YPL010W_ERAD7C_sec_Dsk2p_Rad23p_Uba1p_complex)
   YPL010W_misf_G6 → YPL010W_misfolding  (cytoplasm)

11453. YPL010W_degradation_misfolding_c
   YPL010W_misfolding → YPL010W_subunit  (cytoplasm)

11454. r_YPL010W_subunit_degradation
   245 H2O + 245 ATP + YPL010W_subunit → 245 H+ + 245 phosphate + 15 L-glutamate + 5 L-methionine + 10 L-alanine + 15 L-glutamine + 245 ADP + 13 L-aspartate + 10 L-glycine + 6 L-arginine + 8 L-asparagine + 13 L-serine + 4 L-histidine + 15 L-isoleucine + 5 L-proline + 7 L-threonine + L-tryptophan + 9 L-tyrosine + 24 L-leucine + 14 L-lysine + 7 L-phenylalanine + 9 L-valine  (cytoplasm)

11455. YPL010W_s_COPII_normal_ERGL1A_sec_Sec12p_Sar1p_Sec23p_Sec24p_Erv29p_Bet1p_Bos1p_complex Pre budding complex forming for soluble proteins (YPL010W_COPII_normal_ERGL1A_sec_Sec12p_Sar1p_Sec23p_Sec24p_Erv29p_Bet1p_Bos1p_complex)
   H2O + GTP + YPL010W → H+ + phosphate + GDP + YPL010W_COP_coated  (endoplasmic reticulum)

11456. YPL010W Mature (YPL010W_Mature)
   YPL010W → YPL010W_mature  (Golgi)

11457. YPL010W mature transportFromGolgiToOthercompartment (YPL010W_transportFromGolgiToOthercompartment)
   YPL010W_mature → YPL010W_folding  (Golgi)

11458. YPL050C ERAD misfold sec Kar2p complex (YPL050C_misfold_ERAD_sec_Kar2p_complex)
   10 H2O + 10 ATP + YPL050C → 10 H+ + 10 phosphate + 10 ADP + YPL050C_misf  (endoplasmic reticulum)

11459. YPL050C_ERAD2B
   YPL050C_misf → YPL050C_misf_G1  (endoplasmic reticulum)

11460. YPL050C_ER no real function3 (YPL050C_ERAD3B)
   YPL050C_misf_G1 → YPL050C_misf_G2  (endoplasmic reticulum)

11461. YPL050C_ER no real function4 (YPL050C_ERAD4B)
   YPL050C_misf_G2 → YPL050C_misf_G3  (endoplasmic reticulum)

11462. YPL050C_GPImisfoldII (YPL050C_ERAD5B)
   YPL050C_misf_G3 → YPL050C_misf_G4  (endoplasmic reticulum)

11463. YPL050C sec Cue1p Ubc6p Ubc7p Hrd1p Hrd3p Der1p complex (YPL050C_ERADM_sec_Cue1p_Ubc6p_Ubc7p_Hrd1p_Hrd3p_Der1p_complex)
   YPL050C_misf_G4 → YPL050C_misf_G5  (endoplasmic reticulum)

11464. YPL050C_ERADM2_sec_Cue1p_Ubc6p_Ubc7p_Doa10p_complex
   YPL050C_misf_G4 → YPL050C_misf_G5  (endoplasmic reticulum)

11465. YPL050C_cycle_accumulation
   YPL050C_misf → YPL050C_misf2  (endoplasmic reticulum)

11466. YPL050C cycle accumulation sec acc kar2p complex (YPL050C_cycle_accumulation_sec_acc_Kar2p_complex)
   100 H2O + 100 ATP + YPL050C_misf2 → 100 H+ + 100 phosphate + 100 ADP + YPL050C_misfolding_acc  (endoplasmic reticulum)

11467. YPL050C ERAD sec Dsk2p Rad23p Uba1p complex (YPL050C_ERAD7C_sec_Dsk2p_Rad23p_Uba1p_complex)
   YPL050C_misf_G6 → YPL050C_misfolding  (cytoplasm)

11468. YPL050C_degradation_misfolding_c
   YPL050C_misfolding → YPL050C_subunit  (cytoplasm)

11469. r_YPL050C_subunit_degradation
   486 H2O + 486 ATP + YPL050C_subunit → 486 H+ + 486 phosphate + 29 L-glutamate + 11 L-methionine + 27 L-alanine + 18 L-glutamine + 486 ADP + 21 L-aspartate + 19 L-glycine + 14 L-arginine + 19 L-asparagine + 16 L-serine + L-cysteine + 16 L-histidine + 28 L-isoleucine + 16 L-proline + 19 L-threonine + 6 L-tryptophan + 18 L-tyrosine + 36 L-leucine + 28 L-lysine + 20 L-phenylalanine + 13 L-valine  (cytoplasm)

11470. YPL050C_COPII_TransM_ERGL1B_sec_Sec12p_Sar1p_Sec23p_Sec24p_Bet1p_Bos1p_complex Pre budding complex forming for soluble proteins (YPL050C_COPII_TransM_ERGL1B_sec_Sec12p_Sar1p_Sec23p_Sec24p_Bet1p_Bos1p_complex)
   H2O + GTP + YPL050C → H+ + phosphate + GDP + YPL050C_COP_coated  (endoplasmic reticulum)

11471. YPL050C Mature (YPL050C_Mature)
   YPL050C → YPL050C_mature  (Golgi)

11472. YPL085W ERAD misfold sec Kar2p complex (YPL085W_misfold_ERAD_sec_Kar2p_complex)
   55 H2O + 55 ATP + YPL085W → 55 H+ + 55 phosphate + 55 ADP + YPL085W_misf  (endoplasmic reticulum)

11473. YPL085W_ERAD2B
   YPL085W_misf → YPL085W_misf_G1  (endoplasmic reticulum)

11474. YPL085W_ER no real function3 (YPL085W_ERAD3B)
   YPL085W_misf_G1 → YPL085W_misf_G2  (endoplasmic reticulum)

11475. YPL085W_ER no real function4 (YPL085W_ERAD4B)
   YPL085W_misf_G2 → YPL085W_misf_G3  (endoplasmic reticulum)

11476. YPL085W_GPImisfoldII (YPL085W_ERAD5B)
   YPL085W_misf_G3 → YPL085W_misf_G4  (endoplasmic reticulum)

11477. YPL085W_Survaliancecplx formation of misfoled protein_Yos9p_Hrd3p_Hrd1p_Usa1p_Der1p (YPL085W_ERADL_sec_Cue1p_Ubc6p_Ubc7p_Yos9p_Hrd1p_Hrd3p_Der1p_Usa1p_complex)
   YPL085W_misf_G4 → YPL085W_misf_G5  (endoplasmic reticulum)

11478. YPL085W_cycle_accumulation
   YPL085W_misf → YPL085W_misf2  (endoplasmic reticulum)

11479. YPL085W cycle accumulation sec acc kar2p complex (YPL085W_cycle_accumulation_sec_acc_Kar2p_complex)
   550 H2O + 550 ATP + YPL085W_misf2 → 550 H+ + 550 phosphate + 550 ADP + YPL085W_misfolding_acc  (endoplasmic reticulum)

11480. YPL085W ERAD sec Dsk2p Rad23p Uba1p complex (YPL085W_ERAD7C_sec_Dsk2p_Rad23p_Uba1p_complex)
   YPL085W_misf_G6 → YPL085W_misfolding  (cytoplasm)

11481. YPL085W_degradation_misfolding_c
   YPL085W_misfolding → YPL085W_subunit  (cytoplasm)

11482. r_YPL085W_subunit_degradation
   2853 H2O + 2853 ATP + YPL085W_subunit → 2853 H+ + 2853 phosphate + 158 L-glutamate + 35 L-methionine + 141 L-alanine + 113 L-glutamine + 2853 ADP + 135 L-aspartate + 95 L-glycine + 58 L-arginine + 168 L-asparagine + 249 L-serine + 3 L-cysteine + 48 L-histidine + 116 L-isoleucine + 175 L-proline + 141 L-threonine + 16 L-tryptophan + 54 L-tyrosine + 155 L-leucine + 162 L-lysine + 59 L-phenylalanine + 115 L-valine  (cytoplasm)

11483. YPL085W_s_COPII_normal_ERGL1A_sec_Sec12p_Sar1p_Sec23p_Sec24p_Erv29p_Bet1p_Bos1p_complex Pre budding complex forming for soluble proteins (YPL085W_COPII_normal_ERGL1A_sec_Sec12p_Sar1p_Sec23p_Sec24p_Erv29p_Bet1p_Bos1p_complex)
   H2O + GTP + YPL085W → H+ + phosphate + GDP + YPL085W_COP_coated  (endoplasmic reticulum)

11484. YPL085W Mature (YPL085W_Mature)
   YPL085W → YPL085W_mature  (Golgi)

11485. YPL094C ERAD misfold sec Kar2p complex (YPL094C_misfold_ERAD_sec_Kar2p_complex)
   7 H2O + 7 ATP + YPL094C → 7 H+ + 7 phosphate + 7 ADP + YPL094C_misf  (endoplasmic reticulum)

11486. YPL094C_ERAD2B
   YPL094C_misf → YPL094C_misf_G1  (endoplasmic reticulum)

11487. YPL094C_ER no real function3 (YPL094C_ERAD3B)
   YPL094C_misf_G1 → YPL094C_misf_G2  (endoplasmic reticulum)

11488. YPL094C_ER no real function4 (YPL094C_ERAD4B)
   YPL094C_misf_G2 → YPL094C_misf_G3  (endoplasmic reticulum)

11489. YPL094C_GPImisfoldII (YPL094C_ERAD5B)
   YPL094C_misf_G3 → YPL094C_misf_G4  (endoplasmic reticulum)

11490. YPL094C sec Cue1p Ubc6p Ubc7p Hrd1p Hrd3p Der1p complex (YPL094C_ERADM_sec_Cue1p_Ubc6p_Ubc7p_Hrd1p_Hrd3p_Der1p_complex)
   YPL094C_misf_G4 → YPL094C_misf_G5  (endoplasmic reticulum)

11491. YPL094C_ERADM2_sec_Cue1p_Ubc6p_Ubc7p_Doa10p_complex
   YPL094C_misf_G4 → YPL094C_misf_G5  (endoplasmic reticulum)

11492. YPL094C_cycle_accumulation
   YPL094C_misf → YPL094C_misf2  (endoplasmic reticulum)

11493. YPL094C cycle accumulation sec acc kar2p complex (YPL094C_cycle_accumulation_sec_acc_Kar2p_complex)
   70 H2O + 70 ATP + YPL094C_misf2 → 70 H+ + 70 phosphate + 70 ADP + YPL094C_misfolding_acc  (endoplasmic reticulum)

11494. YPL094C ERAD sec Dsk2p Rad23p Uba1p complex (YPL094C_ERAD7C_sec_Dsk2p_Rad23p_Uba1p_complex)
   YPL094C_misf_G6 → YPL094C_misfolding  (cytoplasm)

11495. YPL094C_degradation_misfolding_c
   YPL094C_misfolding → YPL094C_subunit  (cytoplasm)

11496. r_YPL094C_subunit_degradation
   356 H2O + 356 ATP + YPL094C_subunit → 356 H+ + 356 phosphate + 16 L-glutamate + 6 L-methionine + 21 L-alanine + 12 L-glutamine + 356 ADP + 8 L-aspartate + 17 L-glycine + 14 L-arginine + 12 L-asparagine + 19 L-serine + 3 L-cysteine + 5 L-histidine + 19 L-isoleucine + 12 L-proline + 6 L-threonine + 3 L-tryptophan + 15 L-tyrosine + 26 L-leucine + 29 L-lysine + 15 L-phenylalanine + 17 L-valine  (cytoplasm)

11497. YPL094C_COPII_TransM_ERGL1B_sec_Sec12p_Sar1p_Sec23p_Sec24p_Bet1p_Bos1p_complex Pre budding complex forming for soluble proteins (YPL094C_COPII_TransM_ERGL1B_sec_Sec12p_Sar1p_Sec23p_Sec24p_Bet1p_Bos1p_complex)
   H2O + GTP + YPL094C → H+ + phosphate + GDP + YPL094C_COP_coated  (endoplasmic reticulum)

11498. YPL094C Mature (YPL094C_Mature)
   YPL094C → YPL094C_mature  (Golgi)

11499. YPL210C ERAD misfold sec Kar2p complex (YPL210C_misfold_ERAD_sec_Kar2p_complex)
   16 H2O + 16 ATP + YPL210C → 16 H+ + 16 phosphate + 16 ADP + YPL210C_misf  (endoplasmic reticulum)

11500. YPL210C_ERAD2B
   YPL210C_misf → YPL210C_misf_G1  (endoplasmic reticulum)

11501. YPL210C_ER no real function3 (YPL210C_ERAD3B)
   YPL210C_misf_G1 → YPL210C_misf_G2  (endoplasmic reticulum)

11502. YPL210C_ER no real function4 (YPL210C_ERAD4B)
   YPL210C_misf_G2 → YPL210C_misf_G3  (endoplasmic reticulum)

11503. YPL210C_GPImisfoldII (YPL210C_ERAD5B)
   YPL210C_misf_G3 → YPL210C_misf_G4  (endoplasmic reticulum)

11504. YPL210C_Survaliancecplx formation of misfoled protein_Yos9p_Hrd3p_Hrd1p_Usa1p_Der1p (YPL210C_ERADL_sec_Cue1p_Ubc6p_Ubc7p_Yos9p_Hrd1p_Hrd3p_Der1p_Usa1p_complex)
   YPL210C_misf_G4 → YPL210C_misf_G5  (endoplasmic reticulum)

11505. YPL210C_cycle_accumulation
   YPL210C_misf → YPL210C_misf2  (endoplasmic reticulum)

11506. YPL210C cycle accumulation sec acc kar2p complex (YPL210C_cycle_accumulation_sec_acc_Kar2p_complex)
   160 H2O + 160 ATP + YPL210C_misf2 → 160 H+ + 160 phosphate + 160 ADP + YPL210C_misfolding_acc  (endoplasmic reticulum)

11507. YPL210C ERAD sec Dsk2p Rad23p Uba1p complex (YPL210C_ERAD7C_sec_Dsk2p_Rad23p_Uba1p_complex)
   YPL210C_misf_G6 → YPL210C_misfolding  (cytoplasm)

11508. YPL210C_degradation_misfolding_c
   YPL210C_misfolding → YPL210C_subunit  (cytoplasm)

11509. r_YPL210C_subunit_degradation
   804 H2O + 804 ATP + YPL210C_subunit → 804 H+ + 804 phosphate + 38 L-glutamate + 8 L-methionine + 28 L-alanine + 35 L-glutamine + 804 ADP + 35 L-aspartate + 27 L-glycine + 27 L-arginine + 37 L-asparagine + 48 L-serine + 7 L-cysteine + 11 L-histidine + 38 L-isoleucine + 14 L-proline + 28 L-threonine + 5 L-tryptophan + 20 L-tyrosine + 79 L-leucine + 75 L-lysine + 26 L-phenylalanine + 34 L-valine  (cytoplasm)

11510. YPL210C_s_COPII_normal_ERGL1A_sec_Sec12p_Sar1p_Sec23p_Sec24p_Erv29p_Bet1p_Bos1p_complex Pre budding complex forming for soluble proteins (YPL210C_COPII_normal_ERGL1A_sec_Sec12p_Sar1p_Sec23p_Sec24p_Erv29p_Bet1p_Bos1p_complex)
   H2O + GTP + YPL210C → H+ + phosphate + GDP + YPL210C_COP_coated  (endoplasmic reticulum)

11511. YPL210C Mature (YPL210C_Mature)
   YPL210C → YPL210C_mature  (Golgi)

11512. YPL210C_mature_GLER3_final demand (YPL210C_GLER3_Final_demand)
   YPL210C_mature → YPL210C_folding  (endoplasmic reticulum)

11513. YPL218W ERAD misfold sec Kar2p complex (YPL218W_misfold_ERAD_sec_Kar2p_complex)
   5 H2O + 5 ATP + YPL218W → 5 H+ + 5 phosphate + 5 ADP + YPL218W_misf  (endoplasmic reticulum)

11514. YPL218W_ERAD2B
   YPL218W_misf → YPL218W_misf_G1  (endoplasmic reticulum)

11515. YPL218W_ER no real function3 (YPL218W_ERAD3B)
   YPL218W_misf_G1 → YPL218W_misf_G2  (endoplasmic reticulum)

11516. YPL218W_ER no real function4 (YPL218W_ERAD4B)
   YPL218W_misf_G2 → YPL218W_misf_G3  (endoplasmic reticulum)

11517. YPL218W_GPImisfoldII (YPL218W_ERAD5B)
   YPL218W_misf_G3 → YPL218W_misf_G4  (endoplasmic reticulum)

11518. YPL218W_Survaliancecplx formation of misfoled protein_Yos9p_Hrd3p_Hrd1p_Usa1p_Der1p (YPL218W_ERADL_sec_Cue1p_Ubc6p_Ubc7p_Yos9p_Hrd1p_Hrd3p_Der1p_Usa1p_complex)
   YPL218W_misf_G4 → YPL218W_misf_G5  (endoplasmic reticulum)

11519. YPL218W_cycle_accumulation
   YPL218W_misf → YPL218W_misf2  (endoplasmic reticulum)

11520. YPL218W cycle accumulation sec acc kar2p complex (YPL218W_cycle_accumulation_sec_acc_Kar2p_complex)
   50 H2O + 50 ATP + YPL218W_misf2 → 50 H+ + 50 phosphate + 50 ADP + YPL218W_misfolding_acc  (endoplasmic reticulum)

11521. YPL218W ERAD sec Dsk2p Rad23p Uba1p complex (YPL218W_ERAD7C_sec_Dsk2p_Rad23p_Uba1p_complex)
   YPL218W_misf_G6 → YPL218W_misfolding  (cytoplasm)

11522. YPL218W_degradation_misfolding_c
   YPL218W_misfolding → YPL218W_subunit  (cytoplasm)

11523. r_YPL218W_subunit_degradation
   219 H2O + 219 ATP + YPL218W_subunit → 219 H+ + 219 phosphate + 12 L-glutamate + 4 L-methionine + 14 L-alanine + 6 L-glutamine + 219 ADP + 10 L-aspartate + 12 L-glycine + 9 L-arginine + 9 L-asparagine + 6 L-serine + L-cysteine + 4 L-histidine + 9 L-isoleucine + 7 L-proline + 9 L-threonine + 3 L-tryptophan + 3 L-tyrosine + 23 L-leucine + 8 L-lysine + 10 L-phenylalanine + 11 L-valine  (cytoplasm)

11524. YPL218W_s_COPII_normal_ERGL1A_sec_Sec12p_Sar1p_Sec23p_Sec24p_Erv29p_Bet1p_Bos1p_complex Pre budding complex forming for soluble proteins (YPL218W_COPII_normal_ERGL1A_sec_Sec12p_Sar1p_Sec23p_Sec24p_Erv29p_Bet1p_Bos1p_complex)
   H2O + GTP + YPL218W → H+ + phosphate + GDP + YPL218W_COP_coated  (endoplasmic reticulum)

11525. YPL218W Mature (YPL218W_Mature)
   YPL218W → YPL218W_mature  (Golgi)

11526. YPL243W folding into n (YPL243W_folding_n)
   YPL243W_peptide → YPL243W_folding  (nucleus)

11527. YPL243W Misfolding (YPL243W_misfold_n)
   YPL243W_folding → YPL243W_misfolding  (nucleus)

11528. YPL243W Misfolding (YPL243W_degradation_misfolding_n)
   YPL243W_misfolding → YPL243W_subunit  (nucleus)

11529. YPR029C ERAD misfold sec Kar2p complex (YPR029C_misfold_ERAD_sec_Kar2p_complex)
   21 H2O + 21 ATP + YPR029C → 21 H+ + 21 phosphate + 21 ADP + YPR029C_misf  (endoplasmic reticulum)

11530. YPR029C_ERAD2B
   YPR029C_misf → YPR029C_misf_G1  (endoplasmic reticulum)

11531. YPR029C_ER no real function3 (YPR029C_ERAD3B)
   YPR029C_misf_G1 → YPR029C_misf_G2  (endoplasmic reticulum)

11532. YPR029C_ER no real function4 (YPR029C_ERAD4B)
   YPR029C_misf_G2 → YPR029C_misf_G3  (endoplasmic reticulum)

11533. YPR029C_GPImisfoldII (YPR029C_ERAD5B)
   YPR029C_misf_G3 → YPR029C_misf_G4  (endoplasmic reticulum)

11534. YPR029C_Survaliancecplx formation of misfoled protein_Yos9p_Hrd3p_Hrd1p_Usa1p_Der1p (YPR029C_ERADL_sec_Cue1p_Ubc6p_Ubc7p_Yos9p_Hrd1p_Hrd3p_Der1p_Usa1p_complex)
   YPR029C_misf_G4 → YPR029C_misf_G5  (endoplasmic reticulum)

11535. YPR029C_cycle_accumulation
   YPR029C_misf → YPR029C_misf2  (endoplasmic reticulum)

11536. YPR029C cycle accumulation sec acc kar2p complex (YPR029C_cycle_accumulation_sec_acc_Kar2p_complex)
   210 H2O + 210 ATP + YPR029C_misf2 → 210 H+ + 210 phosphate + 210 ADP + YPR029C_misfolding_acc  (endoplasmic reticulum)

11537. YPR029C ERAD sec Dsk2p Rad23p Uba1p complex (YPR029C_ERAD7C_sec_Dsk2p_Rad23p_Uba1p_complex)
   YPR029C_misf_G6 → YPR029C_misfolding  (cytoplasm)

11538. YPR029C_degradation_misfolding_c
   YPR029C_misfolding → YPR029C_subunit  (cytoplasm)

11539. r_YPR029C_subunit_degradation
   1081 H2O + 1081 ATP + YPR029C_subunit → 1081 H+ + 1081 phosphate + 50 L-glutamate + 9 L-methionine + 42 L-alanine + 29 L-glutamine + 1081 ADP + 64 L-aspartate + 33 L-glycine + 24 L-arginine + 58 L-asparagine + 75 L-serine + 9 L-cysteine + 15 L-histidine + 76 L-isoleucine + 18 L-proline + 44 L-threonine + 3 L-tryptophan + 24 L-tyrosine + 124 L-leucine + 67 L-lysine + 32 L-phenylalanine + 37 L-valine  (cytoplasm)

11540. YPR029C_s_COPII_normal_ERGL1A_sec_Sec12p_Sar1p_Sec23p_Sec24p_Erv29p_Bet1p_Bos1p_complex Pre budding complex forming for soluble proteins (YPR029C_COPII_normal_ERGL1A_sec_Sec12p_Sar1p_Sec23p_Sec24p_Erv29p_Bet1p_Bos1p_complex)
   H2O + GTP + YPR029C → H+ + phosphate + GDP + YPR029C_COP_coated  (endoplasmic reticulum)

11541. YPR029C Mature (YPR029C_Mature)
   YPR029C → YPR029C_mature  (Golgi)

11542. YPR029C mature transportFromGolgiToOthercompartment (YPR029C_transportFromGolgiToOthercompartment)
   YPR029C_mature → YPR029C_folding  (Golgi)

11543. YPR037C_DSB_PDI_BIP_NEFS_complex Formation of folding complex with Kar2ATP and disulfide bond formation (YPR037C_DSB_sec_BIP_NEFS_complex)
   4.925 H2O + 4.925 ATP + YPR037C → 4.925 H+ + 4.925 phosphate + 4.925 ADP + YPR037C_Kar2ATPcplx  (endoplasmic reticulum)

11544. YPR037C DSB ERAD sec Dsk2p Rad23p Uba1p complex (YPR037C_ERAD7C_sec_Dsk2p_Rad23p_Uba1p_complex)
   YPR037C_DSB_misf_G6 → YPR037C_misfolding  (cytoplasm)

11545. YPR037C_degradation_misfolding_c
   YPR037C_misfolding → YPR037C_subunit  (cytoplasm)

11546. r_YPR037C_subunit_degradation
   227 H2O + 227 ATP + YPR037C_subunit → 227 H+ + 227 phosphate + 17 L-glutamate + 5 L-methionine + 14 L-alanine + 4 L-glutamine + 227 ADP + 11 L-aspartate + 11 L-glycine + 6 L-arginine + 4 L-asparagine + 11 L-serine + 6 L-cysteine + 6 L-histidine + 10 L-isoleucine + 7 L-proline + 8 L-threonine + 3 L-tryptophan + 8 L-tyrosine + 14 L-leucine + 18 L-lysine + 6 L-phenylalanine + 7 L-valine  (cytoplasm)

11547. YPR037C_DSB Mature (YPR037C_Mature)
   YPR037C_DSB → YPR037C_DSB_mature  (Golgi)

11548. YPR173C ERAD misfold sec Kar2p complex (YPR173C_misfold_ERAD_sec_Kar2p_complex)
   11 H2O + 11 ATP + YPR173C → 11 H+ + 11 phosphate + 11 ADP + YPR173C_misf  (endoplasmic reticulum)

11549. YPR173C_ERAD2B
   YPR173C_misf → YPR173C_misf_G1  (endoplasmic reticulum)

11550. YPR173C_ER no real function3 (YPR173C_ERAD3B)
   YPR173C_misf_G1 → YPR173C_misf_G2  (endoplasmic reticulum)

11551. YPR173C_ER no real function4 (YPR173C_ERAD4B)
   YPR173C_misf_G2 → YPR173C_misf_G3  (endoplasmic reticulum)

11552. YPR173C_GPImisfoldII (YPR173C_ERAD5B)
   YPR173C_misf_G3 → YPR173C_misf_G4  (endoplasmic reticulum)

11553. YPR173C_Survaliancecplx formation of misfoled protein_Yos9p_Hrd3p_Hrd1p_Usa1p_Der1p (YPR173C_ERADL_sec_Cue1p_Ubc6p_Ubc7p_Yos9p_Hrd1p_Hrd3p_Der1p_Usa1p_complex)
   YPR173C_misf_G4 → YPR173C_misf_G5  (endoplasmic reticulum)

11554. YPR173C_cycle_accumulation
   YPR173C_misf → YPR173C_misf2  (endoplasmic reticulum)

11555. YPR173C cycle accumulation sec acc kar2p complex (YPR173C_cycle_accumulation_sec_acc_Kar2p_complex)
   110 H2O + 110 ATP + YPR173C_misf2 → 110 H+ + 110 phosphate + 110 ADP + YPR173C_misfolding_acc  (endoplasmic reticulum)

11556. YPR173C ERAD sec Dsk2p Rad23p Uba1p complex (YPR173C_ERAD7C_sec_Dsk2p_Rad23p_Uba1p_complex)
   YPR173C_misf_G6 → YPR173C_misfolding  (cytoplasm)

11557. YPR173C_degradation_misfolding_c
   YPR173C_misfolding → YPR173C_subunit  (cytoplasm)

11558. r_YPR173C_subunit_degradation
   568 H2O + 568 ATP + YPR173C_subunit → 568 H+ + 568 phosphate + 40 L-glutamate + 10 L-methionine + 36 L-alanine + 13 L-glutamine + 568 ADP + 30 L-aspartate + 34 L-glycine + 19 L-arginine + 18 L-asparagine + 32 L-serine + 2 L-cysteine + 3 L-histidine + 23 L-isoleucine + 18 L-proline + 29 L-threonine + 4 L-tryptophan + 12 L-tyrosine + 41 L-leucine + 39 L-lysine + 14 L-phenylalanine + 21 L-valine  (cytoplasm)

11559. YPR173C_s_COPII_normal_ERGL1A_sec_Sec12p_Sar1p_Sec23p_Sec24p_Erv29p_Bet1p_Bos1p_complex Pre budding complex forming for soluble proteins (YPR173C_COPII_normal_ERGL1A_sec_Sec12p_Sar1p_Sec23p_Sec24p_Erv29p_Bet1p_Bos1p_complex)
   H2O + GTP + YPR173C → H+ + phosphate + GDP + YPR173C_COP_coated  (endoplasmic reticulum)

11560. YPR173C Mature (YPR173C_Mature)
   YPR173C → YPR173C_mature  (Golgi)

11561. r_YAL007C_SP_degradation
   32 H2O + 32 ATP + YAL007C_sp → 32 H+ + 32 phosphate + L-methionine + 4 L-alanine + 32 ADP + L-asparagine + 3 L-serine + 4 L-isoleucine + L-proline + L-threonine + 4 L-leucine + L-lysine + 2 L-phenylalanine + 3 L-valine  (cytoplasm)

11562. r_YAR002C_A_SP_degradation
   28 H2O + 28 ATP + YAR002C_A_sp → 28 H+ + 28 phosphate + L-methionine + 3 L-alanine + 2 L-glutamine + 28 ADP + L-serine + 2 L-cysteine + L-proline + 2 L-threonine + 6 L-leucine + L-phenylalanine + 3 L-valine  (cytoplasm)

11563. r_YBR015C_SP_degradation
   27 H2O + 27 ATP + YBR015C_sp → 27 H+ + 27 phosphate + L-methionine + 27 ADP + L-arginine + L-serine + L-cysteine + 2 L-isoleucine + 2 L-threonine + 6 L-leucine + 3 L-lysine + 3 L-phenylalanine + L-valine  (cytoplasm)

11564. r_YBR171W_SP_degradation
   27 H2O + 27 ATP + YBR171W_sp → 27 H+ + 27 phosphate + 5 L-glutamate + L-methionine + 27 ADP + L-glycine + 3 L-asparagine + 2 L-serine + L-proline + 3 L-threonine + L-lysine + 4 L-phenylalanine  (cytoplasm)

11565. r_YBR201W_SP_degradation
   27 H2O + 27 ATP + YBR201W_sp → 27 H+ + 27 phosphate + L-methionine + L-alanine + 27 ADP + 2 L-aspartate + L-glycine + L-arginine + L-asparagine + 3 L-isoleucine + L-proline + 2 L-threonine + L-tryptophan + 5 L-leucine + 2 L-valine  (cytoplasm)

11566. r_YCR017C_SP_degradation
   27 H2O + 27 ATP + YCR017C_sp → 27 H+ + 27 phosphate + L-methionine + 3 L-alanine + 27 ADP + L-glycine + L-asparagine + L-serine + L-cysteine + L-histidine + 6 L-isoleucine + L-proline + L-threonine + L-leucine + L-lysine + 2 L-phenylalanine  (cytoplasm)

11567. r_YCR044C_SP_degradation
   27 H2O + 27 ATP + YCR044C_sp → 27 H+ + 27 phosphate + L-methionine + L-alanine + 27 ADP + L-glycine + L-arginine + L-serine + 2 L-cysteine + L-histidine + L-proline + 2 L-threonine + 4 L-leucine + L-phenylalanine + 5 L-valine  (cytoplasm)

11568. r_YCR067C_SP_degradation
   27 H2O + 27 ATP + YCR067C_sp → 27 H+ + 27 phosphate + L-methionine + 2 L-alanine + 27 ADP + L-aspartate + 3 L-glycine + 3 L-asparagine + 2 L-serine + 2 L-isoleucine + L-proline + 3 L-tyrosine + L-lysine + L-phenylalanine + L-valine  (cytoplasm)

11569. r_YDL092W_subunit_degradation
   189 H2O + 189 ATP + YDL092W_subunit → 189 H+ + 189 phosphate + 9 L-glutamate + 4 L-methionine + 7 L-alanine + 4 L-glutamine + 189 ADP + 7 L-aspartate + 8 L-glycine + 5 L-arginine + 8 L-asparagine + 17 L-serine + 2 L-cysteine + 4 L-histidine + 6 L-isoleucine + 5 L-proline + 9 L-threonine + L-tryptophan + 4 L-tyrosine + 9 L-leucine + 23 L-lysine + 6 L-phenylalanine + 9 L-valine  (cytoplasm)

11570. r_YDL232W_SP_degradation
   27 H2O + 27 ATP + YDL232W_sp → 27 H+ + 27 phosphate + L-glutamate + 3 L-methionine + L-alanine + L-glutamine + 27 ADP + L-aspartate + L-glycine + L-asparagine + 2 L-serine + 3 L-isoleucine + 2 L-threonine + 3 L-leucine + L-phenylalanine + L-valine  (cytoplasm)

11571. r_YDR057W_SP_degradation
   27 H2O + 27 ATP + YDR057W_sp → 27 H+ + 27 phosphate + L-methionine + 4 L-alanine + L-glutamine + 27 ADP + L-glycine + 4 L-serine + 4 L-isoleucine + L-proline + L-tyrosine + 3 L-leucine + L-lysine  (cytoplasm)

11572. r_YDR245W_SP_degradation
   27 H2O + 27 ATP + YDR245W_sp → 27 H+ + 27 phosphate + 2 L-glutamate + L-methionine + L-glutamine + 27 ADP + 2 L-aspartate + 2 L-asparagine + 4 L-serine + L-histidine + L-isoleucine + 2 L-proline + 2 L-tyrosine + 2 L-leucine + L-valine  (cytoplasm)

11573. r_YDR292C_SP_degradation
   27 H2O + 27 ATP + YDR292C_sp → 27 H+ + 27 phosphate + L-methionine + L-alanine + 4 L-glutamine + 27 ADP + L-aspartate + L-glycine + L-asparagine + L-cysteine + L-proline + L-threonine + 2 L-tyrosine + 3 L-leucine + 2 L-phenylalanine + 2 L-valine  (cytoplasm)

11574. r_YDR331W_SP_degradation
   28 H2O + 28 ATP + YDR331W_sp → 28 H+ + 28 phosphate + 2 L-methionine + 2 L-alanine + 28 ADP + L-glycine + L-arginine + L-serine + L-histidine + 2 L-isoleucine + 2 L-proline + L-tyrosine + 8 L-leucine + L-phenylalanine  (cytoplasm)

11575. r_YDR434W_SP_degradation
   27 H2O + 27 ATP + YDR434W_sp → 27 H+ + 27 phosphate + L-methionine + 2 L-alanine + 27 ADP + L-glycine + L-arginine + 2 L-asparagine + L-serine + L-cysteine + L-isoleucine + L-tryptophan + L-tyrosine + 3 L-leucine + L-lysine + 3 L-phenylalanine + 2 L-valine  (cytoplasm)

11576. r_YEL002C_SP_degradation
   26 H2O + 26 ATP + YEL002C_sp → 26 H+ + 26 phosphate + L-methionine + L-alanine + L-glutamine + 26 ADP + L-aspartate + L-glycine + L-arginine + L-asparagine + L-cysteine + 2 L-isoleucine + L-threonine + L-tryptophan + 2 L-leucine + 4 L-phenylalanine + 2 L-valine  (cytoplasm)

11577. r_YEL036C_SP_degradation
   27 H2O + 27 ATP + YEL036C_sp → 27 H+ + 27 phosphate + L-methionine + L-alanine + 27 ADP + L-glycine + L-arginine + 3 L-asparagine + 2 L-serine + L-isoleucine + L-proline + 3 L-threonine + L-tyrosine + 2 L-leucine + 2 L-lysine + L-phenylalanine + L-valine  (cytoplasm)

11578. r_YER001W_SP_degradation
   27 H2O + 27 ATP + YER001W_sp → 27 H+ + 27 phosphate + L-methionine + L-alanine + L-glutamine + 27 ADP + 4 L-arginine + L-asparagine + 2 L-serine + L-cysteine + 3 L-isoleucine + L-proline + L-threonine + 4 L-leucine + L-phenylalanine  (cytoplasm)

11579. r_YGL020C_SP_degradation
   27 H2O + 27 ATP + YGL020C_sp → 27 H+ + 27 phosphate + L-methionine + 4 L-alanine + L-glutamine + 27 ADP + L-histidine + 2 L-isoleucine + 2 L-threonine + L-tryptophan + L-tyrosine + L-leucine + L-lysine + 3 L-phenylalanine + 3 L-valine  (cytoplasm)

11580. r_YGL200C_SP_degradation
   26 H2O + 26 ATP + YGL200C_sp → 26 H+ + 26 phosphate + L-methionine + 5 L-alanine + 26 ADP + 3 L-serine + L-cysteine + L-isoleucine + L-threonine + L-leucine + L-lysine + 5 L-phenylalanine + L-valine  (cytoplasm)

11581. r_YGL226C_A_SP_degradation
   27 H2O + 27 ATP + YGL226C_A_sp → 27 H+ + 27 phosphate + 2 L-glutamate + L-methionine + 2 L-glutamine + 27 ADP + 3 L-serine + 2 L-histidine + L-isoleucine + L-proline + L-threonine + 2 L-tyrosine + L-leucine + 2 L-lysine + 3 L-phenylalanine  (cytoplasm)

11582. r_YHR188C_SP_degradation
   24 H2O + 24 ATP + YHR188C_sp → 24 H+ + 24 phosphate + 2 L-methionine + 2 L-alanine + 24 ADP + 2 L-glycine + L-isoleucine + 2 L-threonine + L-tyrosine + 6 L-leucine + 2 L-phenylalanine + L-valine  (cytoplasm)

11583. r_YHR204W_SP_degradation
   26 H2O + 26 ATP + YHR204W_sp → 26 H+ + 26 phosphate + L-methionine + 2 L-alanine + 26 ADP + L-aspartate + 3 L-cysteine + 2 L-histidine + L-tryptophan + 7 L-leucine + 3 L-valine  (cytoplasm)

11584. r_YIL016W_SP_degradation
   27 H2O + 27 ATP + YIL016W_sp → 27 H+ + 27 phosphate + L-glutamate + 2 L-methionine + L-alanine + 27 ADP + L-asparagine + 5 L-serine + 2 L-histidine + 3 L-threonine + L-tryptophan + L-tyrosine + L-leucine + 3 L-lysine  (cytoplasm)

11585. r_YIL039W_SP_degradation
   27 H2O + 27 ATP + YIL039W_sp → 27 H+ + 27 phosphate + L-methionine + 4 L-alanine + 27 ADP + L-arginine + L-asparagine + L-cysteine + L-isoleucine + 2 L-threonine + L-tyrosine + 2 L-leucine + 2 L-lysine + 3 L-phenylalanine + 2 L-valine  (cytoplasm)

11586. r_YIR022W_SP_degradation
   27 H2O + 27 ATP + YIR022W_sp → 27 H+ + 27 phosphate + L-glutamate + L-methionine + 2 L-alanine + L-glutamine + 27 ADP + L-arginine + 2 L-asparagine + L-serine + L-cysteine + L-tyrosine + 5 L-leucine + L-lysine + 3 L-phenylalanine + L-valine  (cytoplasm)

11587. r_YJL002C_SP_degradation
   28 H2O + 28 ATP + YJL002C_sp → 28 H+ + 28 phosphate + L-methionine + L-alanine + L-glutamine + 28 ADP + L-glycine + L-arginine + L-asparagine + 3 L-serine + L-cysteine + L-isoleucine + 2 L-tryptophan + 2 L-leucine + 4 L-phenylalanine + 3 L-valine  (cytoplasm)

11588. r_YJL034W_SP_degradation
   54 H2O + 54 ATP + YJL034W_sp → 54 H+ + 54 phosphate + L-methionine + 2 L-alanine + L-glutamine + 54 ADP + 2 L-glycine + 2 L-arginine + 3 L-asparagine + 5 L-serine + L-histidine + L-isoleucine + 2 L-proline + L-tyrosine + 9 L-leucine + L-lysine + 4 L-phenylalanine + 7 L-valine  (cytoplasm)

11589. r_YJL183W_SP_degradation
   27 H2O + 27 ATP + YJL183W_sp → 27 H+ + 27 phosphate + L-methionine + L-alanine + L-glutamine + 27 ADP + 2 L-glycine + 2 L-arginine + 4 L-serine + L-isoleucine + L-proline + 2 L-threonine + L-tryptophan + L-tyrosine + 3 L-lysine + L-valine  (cytoplasm)

11590. r_YJL186W_SP_degradation
   37 H2O + 37 ATP + YJL186W_sp → 37 H+ + 37 phosphate + L-methionine + L-alanine + L-glutamine + 37 ADP + 2 L-arginine + L-asparagine + 2 L-serine + L-cysteine + L-histidine + 4 L-isoleucine + 5 L-leucine + 3 L-lysine + 2 L-phenylalanine + 5 L-valine  (cytoplasm)

11591. r_YJR010C_A_SP_degradation
   27 H2O + 27 ATP + YJR010C_A_sp → 27 H+ + 27 phosphate + L-glutamate + L-methionine + 3 L-glutamine + 27 ADP + 2 L-aspartate + L-arginine + 2 L-serine + 2 L-isoleucine + 2 L-proline + 2 L-leucine + L-lysine + 2 L-phenylalanine + 2 L-valine  (cytoplasm)

11592. r_YJR075W_SP_degradation
   27 H2O + 27 ATP + YJR075W_sp → 27 H+ + 27 phosphate + 2 L-methionine + 4 L-alanine + 27 ADP + 3 L-arginine + 2 L-serine + 3 L-isoleucine + 2 L-threonine + L-leucine + 2 L-lysine + 2 L-phenylalanine  (cytoplasm)

11593. r_YKL073W_SP_degradation
   26 H2O + 26 ATP + YKL073W_sp → 26 H+ + 26 phosphate + L-methionine + 3 L-alanine + 26 ADP + L-glycine + 2 L-arginine + L-asparagine + L-serine + L-isoleucine + L-threonine + 5 L-leucine + 2 L-phenylalanine + 2 L-valine  (cytoplasm)

11594. r_YKL122C_subunit_degradation
   217 H2O + 217 ATP + YKL122C_subunit → 217 H+ + 217 phosphate + 5 L-glutamate + 2 L-methionine + 10 L-alanine + 6 L-glutamine + 217 ADP + 6 L-aspartate + 7 L-glycine + 5 L-arginine + 16 L-asparagine + 19 L-serine + 2 L-histidine + 11 L-isoleucine + 8 L-proline + 13 L-threonine + 3 L-tyrosine + 9 L-leucine + 32 L-lysine + 4 L-phenylalanine + 10 L-valine  (cytoplasm)

11595. r_YKL154W_SP_degradation
   27 H2O + 27 ATP + YKL154W_sp → 27 H+ + 27 phosphate + L-methionine + 2 L-alanine + 27 ADP + L-glycine + L-asparagine + L-serine + L-cysteine + 5 L-isoleucine + 3 L-threonine + 5 L-leucine + L-valine  (cytoplasm)

11596. r_YLR066W_SP_degradation
   27 H2O + 27 ATP + YLR066W_sp → 27 H+ + 27 phosphate + 2 L-methionine + L-alanine + 3 L-glutamine + 27 ADP + L-glycine + L-arginine + 2 L-asparagine + 3 L-serine + L-isoleucine + 4 L-phenylalanine + 3 L-valine  (cytoplasm)

11597. r_YLR088W_SP_degradation
   27 H2O + 27 ATP + YLR088W_sp → 27 H+ + 27 phosphate + L-glutamate + 2 L-methionine + L-alanine + 27 ADP + L-aspartate + L-glycine + 3 L-arginine + L-histidine + 3 L-isoleucine + L-proline + 4 L-leucine + L-lysine + 2 L-valine  (cytoplasm)

11598. r_YLR207W_SP_degradation
   26 H2O + 26 ATP + YLR207W_sp → 26 H+ + 26 phosphate + L-methionine + 2 L-alanine + 26 ADP + L-arginine + L-asparagine + 2 L-cysteine + 4 L-isoleucine + L-threonine + L-tyrosine + 5 L-leucine + 2 L-valine  (cytoplasm)

11599. r_YLR459W_SP_degradation
   27 H2O + 27 ATP + YLR459W_sp → 27 H+ + 27 phosphate + L-methionine + 4 L-alanine + 27 ADP + L-aspartate + L-glycine + L-arginine + L-asparagine + 2 L-serine + L-cysteine + 2 L-isoleucine + L-threonine + 3 L-leucine + L-lysine + 2 L-valine  (cytoplasm)

11600. r_YML012W_SP_degradation
   26 H2O + 26 ATP + YML012W_sp → 26 H+ + 26 phosphate + L-methionine + L-alanine + 3 L-glutamine + 26 ADP + L-glycine + L-serine + L-isoleucine + 2 L-threonine + L-tryptophan + 5 L-leucine + 4 L-valine  (cytoplasm)

11601. r_YML019W_SP_degradation
   31 H2O + 31 ATP + YML019W_sp → 31 H+ + 31 phosphate + L-methionine + 2 L-alanine + L-glutamine + 31 ADP + 2 L-serine + L-cysteine + L-histidine + 5 L-isoleucine + 2 L-threonine + 2 L-tryptophan + L-tyrosine + L-leucine + 3 L-lysine + 2 L-phenylalanine  (cytoplasm)

11602. r_YML055W_SP_degradation
   27 H2O + 27 ATP + YML055W_sp → 27 H+ + 27 phosphate + 2 L-glutamate + L-methionine + 2 L-alanine + L-glutamine + 27 ADP + L-aspartate + 2 L-asparagine + 3 L-serine + 2 L-isoleucine + 2 L-proline + L-tyrosine + 2 L-leucine + L-lysine + L-valine  (cytoplasm)

11603. r_YML115C_SP_degradation
   27 H2O + 27 ATP + YML115C_sp → 27 H+ + 27 phosphate + 3 L-methionine + L-alanine + 27 ADP + L-aspartate + 2 L-glycine + L-arginine + 3 L-asparagine + 2 L-serine + L-isoleucine + 2 L-leucine + 3 L-lysine + 2 L-phenylalanine  (cytoplasm)

11604. r_YMR149W_SP_degradation
   24 H2O + 24 ATP + YMR149W_sp → 24 H+ + 24 phosphate + L-methionine + 3 L-alanine + L-glutamine + 24 ADP + 2 L-serine + L-cysteine + L-isoleucine + L-threonine + 3 L-leucine + L-lysine + 3 L-phenylalanine + 2 L-valine  (cytoplasm)

11605. r_YMR264W_SP_degradation
   27 H2O + 27 ATP + YMR264W_sp → 27 H+ + 27 phosphate + L-glutamate + L-methionine + 27 ADP + L-aspartate + L-glycine + L-arginine + L-serine + 3 L-isoleucine + L-threonine + 5 L-leucine + 2 L-lysine + 2 L-phenylalanine + 2 L-valine  (cytoplasm)

11606. r_YMR276W_subunit_degradation
   484 H2O + 484 ATP + YMR276W_subunit → 484 H+ + 484 phosphate + 13 L-glutamate + 23 L-methionine + 50 L-alanine + 27 L-glutamine + 484 ADP + 20 L-aspartate + 33 L-glycine + 13 L-arginine + 36 L-asparagine + 32 L-serine + 5 L-histidine + 10 L-isoleucine + 27 L-proline + 18 L-threonine + L-tryptophan + 5 L-tyrosine + 27 L-leucine + 8 L-lysine + 15 L-phenylalanine + 11 L-valine  (cytoplasm)

11607. r_YNR026C_SP_degradation
   27 H2O + 27 ATP + YNR026C_sp → 27 H+ + 27 phosphate + L-methionine + 3 L-alanine + 27 ADP + 2 L-glycine + 2 L-asparagine + L-serine + L-proline + L-threonine + 3 L-tyrosine + L-leucine + 2 L-lysine + 2 L-phenylalanine + 2 L-valine  (cytoplasm)

11608. r_YOL013C_SP_degradation
   27 H2O + 27 ATP + YOL013C_sp → 27 H+ + 27 phosphate + L-glutamate + L-methionine + L-alanine + L-glutamine + 27 ADP + 2 L-arginine + L-asparagine + L-isoleucine + L-proline + 2 L-threonine + L-tyrosine + 3 L-leucine + L-lysine + L-phenylalanine + 4 L-valine  (cytoplasm)

11609. r_YOL031C_SP_degradation
   24 H2O + 24 ATP + YOL031C_sp → 24 H+ + 24 phosphate + L-methionine + 2 L-alanine + 24 ADP + L-arginine + 4 L-serine + 3 L-isoleucine + L-proline + 4 L-leucine + L-lysine + 2 L-valine  (cytoplasm)

11610. r_YOR085W_SP_degradation
   28 H2O + 28 ATP + YOR085W_sp → 28 H+ + 28 phosphate + L-methionine + 2 L-alanine + 28 ADP + L-glycine + L-asparagine + 2 L-serine + L-cysteine + L-histidine + L-proline + L-threonine + L-tryptophan + 4 L-leucine + 3 L-phenylalanine + 3 L-valine  (cytoplasm)

11611. r_YOR254C_SP_degradation
   27 H2O + 27 ATP + YOR254C_sp → 27 H+ + 27 phosphate + 3 L-glutamate + L-methionine + L-alanine + 27 ADP + L-aspartate + L-glycine + L-asparagine + 2 L-serine + L-isoleucine + 2 L-proline + 3 L-threonine + L-tryptophan + 2 L-tyrosine + L-leucine + L-phenylalanine  (cytoplasm)

11612. r_YPL050C_SP_degradation
   27 H2O + 27 ATP + YPL050C_sp → 27 H+ + 27 phosphate + L-methionine + 27 ADP + 2 L-arginine + 2 L-asparagine + 3 L-serine + L-isoleucine + 2 L-proline + L-tryptophan + L-tyrosine + 4 L-leucine + L-lysine + L-phenylalanine + 2 L-valine  (cytoplasm)

11613. r_YPL210C_SP_degradation
   27 H2O + 27 ATP + YPL210C_sp → 27 H+ + 27 phosphate + L-glutamate + L-methionine + L-alanine + 3 L-glutamine + 27 ADP + 2 L-aspartate + 3 L-asparagine + 2 L-serine + L-isoleucine + L-threonine + 5 L-leucine + L-lysine  (cytoplasm)

11614. r_YPL218W_SP_degradation
   27 H2O + 27 ATP + YPL218W_sp → 27 H+ + 27 phosphate + L-methionine + 2 L-alanine + 27 ADP + 2 L-aspartate + 3 L-glycine + L-arginine + L-asparagine + L-serine + L-isoleucine + 3 L-tryptophan + 3 L-leucine + 2 L-phenylalanine + L-valine  (cytoplasm)

11615. r_YPL243W_subunit_degradation
   778 H2O + 778 ATP + YPL243W_subunit → 778 H+ + 778 phosphate + 45 L-glutamate + 8 L-methionine + 33 L-alanine + 28 L-glutamine + 778 ADP + 34 L-aspartate + 20 L-glycine + 26 L-arginine + 41 L-asparagine + 43 L-serine + 4 L-cysteine + 11 L-histidine + 38 L-isoleucine + 15 L-proline + 35 L-threonine + 4 L-tryptophan + 26 L-tyrosine + 83 L-leucine + 61 L-lysine + 19 L-phenylalanine + 26 L-valine  (cytoplasm)

11616. r_YPR037C_SP_degradation
   27 H2O + 27 ATP + YPR037C_sp → 27 H+ + 27 phosphate + L-methionine + 3 L-alanine + L-glutamine + 27 ADP + 2 L-glycine + 2 L-arginine + L-serine + L-histidine + 5 L-isoleucine + L-leucine + 2 L-lysine + 2 L-valine  (cytoplasm)

11617. YAL025C folding into n (YAL025C_folding_n)
   YAL025C_peptide → YAL025C_folding  (nucleus)